One subsystem of bin76.mdl (vicru93/Community-scale-metabolic-modelling-in-AD), a genome-scale metabolic model of an organism or community that the file does not name: 16 reactions and 22 genes.
The model file names no subsystems; reactions are grouped by the subsystem or pathway that their identifiers have in BiGG, VMH, KEGG or MetaCyc, so a group may be only a fragment of its pathway.

1. ATP:shikimate 3-phosphotransferase, EC 2.7.1.71
   ATP + Shikimate => ADP + H+ + 3-phosphoshikimate  (cytosol)
   Genes: bin76.fa_assembly.RAST.CDS.654_mRNA and bin76.fa_assembly.RAST.CDS.654

2. Chorismate pyruvate-lyase (amino-accepting), EC 4.1.3.27
   L-Glutamine + Chorismate => Pyruvate + L-Glutamate + H+ + Anthranilate  (cytosol)
   Genes: bin76.fa_assembly.RAST.CDS.354 and bin76.fa_assembly.RAST.CDS.353 and bin76.fa_assembly.RAST.CDS.354_mRNA

3. N-(5-Phospho-D-ribosyl)anthranilate:pyrophosphate phosphoribosyl-transferase, EC 2.4.2.18
   Anthranilate + PRPP => PPi + H+ + N-5-phosphoribosyl-anthranilate  (cytosol)
   Genes: bin76.fa_assembly.RAST.CDS.352_mRNA and bin76.fa_assembly.RAST.CDS.352

4. N-(5-Phospho-beta-D-ribosyl)anthranilate ketol-isomerase, EC 5.3.1.24
   N-5-phosphoribosyl-anthranilate <=> 1-(2-carboxyphenylamino)-1-deoxyribulose 5-phosphate  (cytosol)
   Genes: bin76.fa_assembly.RAST.CDS.350_mRNA and bin76.fa_assembly.RAST.CDS.350

5. 1-(2-Carboxyphenylamino)-1-deoxy-D-ribulose-5-phosphate carboxy-lyase(cyclizing), EC 4.1.1.48
   H+ + 1-(2-carboxyphenylamino)-1-deoxyribulose 5-phosphate => H2O + CO2 + Indoleglycerol phosphate  (cytosol)
   Genes: bin76.fa_assembly.RAST.CDS.351 and bin76.fa_assembly.RAST.CDS.351_mRNA

6. (1S,2R)-1-C-(indol-3-yl)glycerol 3-phosphate D-glyceraldehyde-3-phosphate-lyase, EC 4.2.1.20, 4.1.2.8
   Indoleglycerol phosphate <=> Glyceraldehyde3-phosphate + indol  (cytosol)
   Genes: bin76.fa_assembly.RAST.CDS.355 and bin76.fa_assembly.RAST.CDS.355_mRNA

7. L-serine hydro-lyase (adding indole; L-tryptophan-forming), EC 4.2.1.20, 4.2.1.122
   L-Serine + indol => H2O + L-Tryptophan  (cytosol)
   Genes: bin76.fa_assembly.RAST.CDS.355 and bin76.fa_assembly.RAST.CDS.355_mRNA

8. Chorismate pyruvatemutase, EC 5.4.99.5
   Chorismate => Prephenate  (cytosol)
   Genes: bin76.fa_assembly.RAST.CDS.722

9. Prephenate:NAD+ oxidoreductase(decarboxylating), EC 1.3.1.12
   NAD + Prephenate => NADH + CO2 + p-hydroxyphenylpyruvate  (cytosol)
   Genes: bin76.fa_assembly.RAST.CDS.720 and bin76.fa_assembly.RAST.CDS.721

10. Prephenate:NADP+ oxidoreductase(decarboxylating), EC 1.3.1.13
   NADP + Prephenate => NADPH + CO2 + p-hydroxyphenylpyruvate  (cytosol)
   Genes: bin76.fa_assembly.RAST.CDS.720 and bin76.fa_assembly.RAST.CDS.721

11. prephenate hydro-lyase (decarboxylating; phenylpyruvate-forming), EC 4.2.1.91, 4.2.1.51
   H+ + Prephenate => H2O + CO2 + Phenylpyruvate  (cytosol)
   Genes: bin76.fa_assembly.RAST.CDS.722

12. Shikimate:NADP+ 3-oxidoreductase, EC 1.1.1.282, 1.1.1.25
   NADP + Shikimate <=> NADPH + H+ + 3-Dehydroshikimate  (cytosol)
   Genes: bin76.fa_assembly.RAST.CDS.809 and bin76.fa_assembly.RAST.CDS.809_mRNA

13. chorismate pyruvate-lyase (amino-accepting; anthranilate-forming), EC 4.1.3.27
   NH3 + Chorismate => H2O + Pyruvate + H+ + Anthranilate  (cytosol)
   Genes: bin76.fa_assembly.RAST.CDS.354 and bin76.fa_assembly.RAST.CDS.353 and bin76.fa_assembly.RAST.CDS.354_mRNA

14. Phosphoenolpyruvate:D-erythrose-4-phosphate C-(1-carboxyvinyl)transferase (phosphate hydrolysing, 2-carboxy-2-oxoethyl-forming), EC 4.1.2.15, 2.5.1.54
   H2O + Phosphoenolpyruvate + D-Erythrose4-phosphate => Phosphate + DAHP  (cytosol)
   Genes: bin76.fa_assembly.RAST.CDS.722

15. 2-Dehydro-3-deoxy-D-arabino-heptonate 7-phosphate phosphate-lyase (cyclyzing), EC 4.2.3.4
   DAHP => Phosphate + 5-Dehydroquinate  (cytosol)
   Genes: bin76.fa_assembly.RAST.CDS.338 and bin76.fa_assembly.RAST.CDS.338_mRNA

16. 3-Dehydroquinate hydro-lyase, EC 4.2.1.10
   5-Dehydroquinate => H2O + 3-Dehydroshikimate  (cytosol)
   Genes: bin76.fa_assembly.RAST.CDS.1728_mRNA and bin76.fa_assembly.RAST.CDS.1728

Subsystem: Phenylalanine, tyrosine and tryptophan biosynthesis